One subsystem of CLIB215 (cdanielmachado/yeast_36_strains), a genome-scale metabolic model of Saccharomyces cerevisiae S288C: 4 reactions and 3 genes.
The model file names no subsystems; reactions are grouped by the subsystem or pathway that their identifiers have in BiGG, VMH, KEGG or MetaCyc, so a group may be only a fragment of its pathway.

- ATP + CoA + Hexadecanoate (n-C16:0) <=> AMP + Palmitoyl-CoA (n-C16:0CoA) + Diphosphate in the cytosol. Fatty acid  CoA ligase  hexadecanoate (EC 6.2.1.3), encoded by FAA3 or FAA1 or FAA4.
- ATP + CoA + Hexadecenoate (n-C16:1) <=> AMP + Hexadecenoyl-CoA (n-C16:1CoA) + Diphosphate in the cytosol. Fatty acid  CoA ligase  hexadecenoate, encoded by FAA3 or FAA1 or FAA4.
- ATP + CoA + Octadecanoate (n-C18:0) <=> AMP + Diphosphate + Stearoyl-CoA (n-C18:0CoA) in the cytosol. Fatty acid  CoA ligase  octadecanoate (EC 6.2.1.3), encoded by FAA3 or FAA1 or FAA4.
- ATP + CoA + Octadecenoate (n-C18:1) <=> AMP + Octadecenoyl-CoA (n-C18:1CoA) + Diphosphate in the cytosol. Fatty acid  CoA ligase  octadecenoate, encoded by FAA3 or FAA1 or FAA4.

Subsystem: Fatty acid activation